2016_01_18_meoh_models (marichards/methanococcus): Exchange and demand reactions
Organism: an organism or community that the file does not name
1 reaction.

Boundary reactions, extracellular space, leaves the system: Methanol.